Pathway: Biosynthesis of cofactors - Salmonella enterica subsp. enterica serovar Typhimurium 14028S (part 1 of 2)
KEGG pathway seo01240
Organism: Salmonella enterica subsp. enterica serovar Typhimurium 14028S (Prokaryotes > Bacteria > Enterobacteria > Salmonella)
Derived from the reference map by orthology, which does not show that the pathway is active here.
Class: Pathway map

Heme biosynthesis, plants and bacteria, glutamate => heme (module M00121, complete in this genome):
1) L-Glutamate => L-Glutamyl-tRNA(Glu). tRNA(Glu) + L-Glutamate + ATP <=> L-Glutamyl-tRNA(Glu) + Diphosphate + AMP (R05578, EC 6.1.1.17). Catalysed by glutamyl-tRNA synthetase: gltX (STM14_2969).
2) L-Glutamyl-tRNA(Glu) => (S)-4-Amino-5-oxopentanoate. L-Glutamyl-tRNA(Glu) + NADPH + H+ <=> (S)-4-Amino-5-oxopentanoate + tRNA(Glu) + NADP+ (R04109, EC 1.2.1.70). Catalysed by glutamyl-tRNA reductase: hemA (STM14_2147).
3) (S)-4-Amino-5-oxopentanoate => 5-Aminolevulinate. 5-Aminolevulinate <=> (S)-4-Amino-5-oxopentanoate (R02272, EC 5.4.3.8). Catalysed by glutamate-1-semialdehyde 2,1-aminomutase: hemL (STM14_0241).
4) 5-Aminolevulinate => Porphobilinogen. 2 5-Aminolevulinate <=> Porphobilinogen + 2 H2O (R00036, EC 4.2.1.24). Catalysed by porphobilinogen synthase: hemB (STM14_0435).
5) Porphobilinogen => Hydroxymethylbilane. 4 Porphobilinogen + H2O <=> Hydroxymethylbilane + 4 Ammonia (R00084, EC 2.5.1.61). Catalysed by hydroxymethylbilane synthase: hemC (STM14_4737).
6) Hydroxymethylbilane => Uroporphyrinogen III. Hydroxymethylbilane <=> Uroporphyrinogen III + H2O (R03165, EC 4.2.1.75). Catalysed by uroporphyrinogen-III synthase: hemD (STM14_4736).
7) Uroporphyrinogen III => Coproporphyrinogen III. Uroporphyrinogen III <=> Coproporphyrinogen III + 4 CO2 (R03197, EC 4.1.1.37). Catalysed by uroporphyrinogen decarboxylase: hemE (STM14_5008).
8) Coproporphyrinogen III => Protoporphyrinogen IX. Coproporphyrinogen III + Oxygen <=> Protoporphyrinogen IX + 2 CO2 + 2 H2O (R03220, EC 1.3.3.3). Catalysed by coproporphyrinogen III oxidase: hemF (STM14_3009). Alternatively: Coproporphyrinogen III + 2 S-Adenosyl-L-methionine <=> Protoporphyrinogen IX + 2 CO2 + 2 L-Methionine + 2 5'-Deoxyadenosine (R06895, EC 1.3.98.3). Catalysed by oxygen-independent coproporphyrinogen III oxidase: hemN (STM14_4815), STM14_4825.
9) Protoporphyrinogen IX => Protoporphyrin. Protoporphyrinogen IX + 3 Quinone <=> Protoporphyrin + 3 Hydroquinone (R09489, EC 1.3.5.3). Catalysed by menaquinone-dependent protoporphyrinogen oxidase: hemG (STM14_4793).
10) Protoporphyrin => Heme. Protoporphyrin + Fe2+ <=> Heme + 2 H+ (R00310, EC 4.98.1.1). Catalysed by protoporphyrin/coproporphyrin ferrochelatase: hemH (STM14_0576).

Cobalamin biosynthesis, cobyrinate a,c-diamide => cobalamin (module M00122, complete in this genome):
1) Cob(II)yrinate a,c diamide => Adenosyl cobyrinate a,c diamide. 2 ATP + 2 Cob(II)yrinate a,c diamide + [Reduced NADPH---hemoprotein reductase] <=> 2 Triphosphate + 2 Adenosyl cobyrinate a,c diamide + [Oxidized NADPH---hemoprotein reductase] (R12184, EC 2.5.1.17). Catalysed by cob(I)alamin adenosyltransferase: btuR (STM14_2081).
2) Adenosyl cobyrinate a,c diamide => Adenosyl cobyrinate hexaamide. Adenosyl cobyrinate a,c diamide + 4 L-Glutamine + 4 ATP + 4 H2O <=> Adenosyl cobyrinate hexaamide + 4 L-Glutamate + 4 Orthophosphate + 4 ADP (R05225, EC 6.3.5.10). Catalysed by adenosylcobyric acid synthase: cbiP (STM14_2507).
3) Adenosyl cobyrinate hexaamide => Adenosyl cobinamide. ATP + Adenosyl cobyrinate hexaamide + (R)-1-Aminopropan-2-ol <=> ADP + Orthophosphate + Adenosyl cobinamide (R07302, EC 6.3.1.10). Catalysed by adenosylcobinamide-phosphate synthase: cbiB (STM14_2522).
4) Adenosyl cobinamide => Adenosyl cobinamide phosphate. Adenosyl cobinamide + ATP <=> Adenosyl cobinamide phosphate + ADP (R05221, EC 2.7.1.156). Catalysed by adenosylcobinamide kinase / adenosylcobinamide-phosphate guanylyltransferase: cobU (STM14_2506). Alternatively: Adenosyl cobinamide + GTP <=> Adenosyl cobinamide phosphate + GDP (R06558, EC 2.7.1.156). Catalysed by adenosylcobinamide kinase / adenosylcobinamide-phosphate guanylyltransferase: cobU.
* Alternative to steps 3-4: Adenosyl cobyrinate hexaamide => Adenosyl cobinamide phosphate. Adenosyl cobyrinate hexaamide + D-1-Aminopropan-2-ol O-phosphate + ATP <=> Adenosyl cobinamide phosphate + ADP + Orthophosphate (R06529, EC 6.3.1.10). Catalysed by adenosylcobinamide-phosphate synthase: cbiB.
5) Adenosyl cobinamide phosphate => Adenosine-GDP-cobinamide. Adenosyl cobinamide phosphate + GTP <=> Adenosine-GDP-cobinamide + Diphosphate (R05222, EC 2.7.7.62). Catalysed by adenosylcobinamide kinase / adenosylcobinamide-phosphate guanylyltransferase: cobU.
6) New starting compound: Dimethylbenzimidazole => N1-(5-Phospho-alpha-D-ribosyl)-5,6-dimethylbenzimidazole. Nicotinate D-ribonucleotide + Dimethylbenzimidazole <=> Nicotinate + N1-(5-Phospho-alpha-D-ribosyl)-5,6-dimethylbenzimidazole + H+ (R04148, EC 2.4.2.21). Catalysed by nicotinate-nucleotide--dimethylbenzimidazole phosphoribosyltransferase: cobT (STM14_2504).
7) N1-(5-Phospho-alpha-D-ribosyl)-5,6-dimethylbenzimidazole => alpha-Ribazole. N1-(5-Phospho-alpha-D-ribosyl)-5,6-dimethylbenzimidazole + H2O <=> alpha-Ribazole + Orthophosphate (R04594, EC 3.1.3.73). Catalysed by alpha-ribazole phosphatase: cobC (STM14_0751).
8) Adenosine-GDP-cobinamide + alpha-Ribazole => Cobamide coenzyme. Cobamide coenzyme + GMP <=> Adenosine-GDP-cobinamide + alpha-Ribazole (R05223, EC 2.7.8.26). Catalysed by adenosylcobinamide-GDP ribazoletransferase: cobS (STM14_2505).

Pimeloyl-ACP biosynthesis, BioC-BioH pathway, malonyl-ACP => pimeloyl-ACP (module M00572, complete in this genome):
1) Malonyl-[acyl-carrier protein] => Malonyl-[acp] methyl ester. S-Adenosyl-L-methionine + Malonyl-[acyl-carrier protein] <=> S-Adenosyl-L-homocysteine + Malonyl-[acp] methyl ester (R09543, EC 2.1.1.197). Catalysed by malonyl-CoA O-methyltransferase: bioC (STM14_0922).
2) Malonyl-[acp] methyl ester => 3-Ketoglutaryl-[acp] methyl ester. Malonyl-[acp] methyl ester + Malonyl-[acyl-carrier protein] <=> 3-Ketoglutaryl-[acp] methyl ester + CO2 + Acyl-carrier protein (R10115, EC 2.3.1.179, 2.3.1.41). Catalysed by 3-oxoacyl-[acyl-carrier-protein] synthase I: fabB (STM14_2927); 3-oxoacyl-[acyl-carrier-protein] synthase II: fabF (STM14_1370).
3) 3-Ketoglutaryl-[acp] methyl ester => 3-Hydroxyglutaryl-[acp] methyl ester. 3-Ketoglutaryl-[acp] methyl ester + NADPH + H+ <=> 3-Hydroxyglutaryl-[acp] methyl ester + NADP+ (R10116, EC 1.1.1.100). Catalysed by 3-oxoacyl-[acyl-carrier protein] reductase: fabG (STM14_1368).
4) 3-Hydroxyglutaryl-[acp] methyl ester => Enoylglutaryl-[acp] methyl ester. 3-Hydroxyglutaryl-[acp] methyl ester <=> Enoylglutaryl-[acp] methyl ester + H2O (R10117, EC 4.2.1.59). Catalysed by 3-hydroxyacyl-[acyl-carrier-protein] dehydratase: fabZ (STM14_0269).
5) Enoylglutaryl-[acp] methyl ester => Glutaryl-[acp] methyl ester. Enoylglutaryl-[acp] methyl ester + NADPH + H+ <=> Glutaryl-[acp] methyl ester + NADP+ (R10118, EC 1.3.1.10). Catalysed by enoyl-[acyl-carrier protein] reductase I: fabI (STM14_2053).
6) Glutaryl-[acp] methyl ester => 3-Ketopimeloyl-[acp] methyl ester. Glutaryl-[acp] methyl ester + Malonyl-[acyl-carrier protein] <=> 3-Ketopimeloyl-[acp] methyl ester + CO2 + Acyl-carrier protein (R10119, EC 2.3.1.179, 2.3.1.41). Catalysed by 3-oxoacyl-[acyl-carrier-protein] synthase I: fabB; 3-oxoacyl-[acyl-carrier-protein] synthase II: fabF.
7) 3-Ketopimeloyl-[acp] methyl ester => 3-Hydroxypimeloyl-[acp] methyl ester. 3-Ketopimeloyl-[acp] methyl ester + NADPH + H+ <=> 3-Hydroxypimeloyl-[acp] methyl ester + NADP+ (R10120, EC 1.1.1.100). Catalysed by 3-oxoacyl-[acyl-carrier protein] reductase: fabG.
8) 3-Hydroxypimeloyl-[acp] methyl ester => Enoylpimeloyl-[acp] methyl ester. 3-Hydroxypimeloyl-[acp] methyl ester <=> Enoylpimeloyl-[acp] methyl ester + H2O (R10121, EC 4.2.1.59). Catalysed by 3-hydroxyacyl-[acyl-carrier-protein] dehydratase: fabZ.
9) Enoylpimeloyl-[acp] methyl ester => Pimeloyl-[acyl-carrier protein] methyl ester. Enoylpimeloyl-[acp] methyl ester + NADPH + H+ <=> Pimeloyl-[acyl-carrier protein] methyl ester + NADP+ (R10122, EC 1.3.1.10). Catalysed by enoyl-[acyl-carrier protein] reductase I: fabI.
10) Pimeloyl-[acyl-carrier protein] methyl ester => Pimeloyl-[acyl-carrier protein]. Pimeloyl-[acyl-carrier protein] methyl ester + H2O <=> Pimeloyl-[acyl-carrier protein] + Methanol (R09725, EC 3.1.1.85). Catalysed by pimeloyl-[acyl-carrier protein] methyl ester esterase: bioH (STM14_4226).

Riboflavin biosynthesis, plants and bacteria, GTP => riboflavin/FMN/FAD (module M00125, complete in this genome):
1) GTP => 2,5-Diamino-6-(5-phospho-D-ribosylamino)pyrimidin-4(3H)-one. GTP + 4 H2O <=> Formate + 2,5-Diamino-6-(5-phospho-D-ribosylamino)pyrimidin-4(3H)-one + 2 Orthophosphate (R00425, EC 3.5.4.25). Catalysed by GTP cyclohydrolase II: ribA (STM14_2069).
2) 2,5-Diamino-6-(5-phospho-D-ribosylamino)pyrimidin-4(3H)-one => 5-Amino-6-(5'-phosphoribosylamino)uracil. 2,5-Diamino-6-(5-phospho-D-ribosylamino)pyrimidin-4(3H)-one + H2O <=> 5-Amino-6-(5'-phosphoribosylamino)uracil + Ammonia (R03459, EC 3.5.4.26). Catalysed by diaminohydroxyphosphoribosylaminopyrimidine deaminase / 5-amino-6-(5-phosphoribosylamino)uracil reductase: ribD (STM14_0493).
3) 5-Amino-6-(5'-phosphoribosylamino)uracil => 5-Amino-6-(5'-phospho-D-ribitylamino)uracil. 5-Amino-6-(5'-phospho-D-ribitylamino)uracil + NADP+ <=> 5-Amino-6-(5'-phosphoribosylamino)uracil + NADPH + H+ (R03458, EC 1.1.1.193). Catalysed by diaminohydroxyphosphoribosylaminopyrimidine deaminase / 5-amino-6-(5-phosphoribosylamino)uracil reductase: ribD.
4) 5-Amino-6-(5'-phospho-D-ribitylamino)uracil => 5-Amino-6-(1-D-ribitylamino)uracil. 5-Amino-6-(5'-phospho-D-ribitylamino)uracil + H2O <=> 5-Amino-6-(1-D-ribitylamino)uracil + Orthophosphate (R07280, EC 3.1.3.104). Catalysed by FMN hydrolase / 5-amino-6-(5-phospho-D-ribitylamino)uracil phosphatase: STM14_1017; FMN hydrolase / 5-amino-6-(5-phospho-D-ribitylamino)uracil phosphatase: yigB (STM14_4751).
5) New starting compound: D-Ribulose 5-phosphate => L-3,4-Dihydroxybutan-2-one 4-phosphate. D-Ribulose 5-phosphate <=> L-3,4-Dihydroxybutan-2-one 4-phosphate + Formate (R07281, EC 4.1.99.12). Catalysed by 3,4-dihydroxy 2-butanone 4-phosphate synthase: ribB (STM14_3869).
6) 5-Amino-6-(1-D-ribitylamino)uracil + L-3,4-Dihydroxybutan-2-one 4-phosphate => 6,7-Dimethyl-8-(D-ribityl)lumazine. 5-Amino-6-(1-D-ribitylamino)uracil + L-3,4-Dihydroxybutan-2-one 4-phosphate <=> 6,7-Dimethyl-8-(D-ribityl)lumazine + 2 H2O + Orthophosphate (R04457, EC 2.5.1.78). Catalysed by 6,7-dimethyl-8-ribityllumazine synthase: ribH (STM14_0494).
7) 6,7-Dimethyl-8-(D-ribityl)lumazine => Riboflavin. 2 6,7-Dimethyl-8-(D-ribityl)lumazine <=> Riboflavin + 5-Amino-6-(1-D-ribitylamino)uracil (R00066, EC 2.5.1.9). Catalysed by riboflavin synthase: ribE (STM14_1723).
8) Riboflavin => FMN. ATP + Riboflavin <=> ADP + FMN (R00549, EC 2.7.1.26). Catalysed by riboflavin kinase / FMN adenylyltransferase: ribF (STM14_0054).
9) FMN => FAD. ATP + FMN <=> Diphosphate + FAD (R00161, EC 2.7.7.2). Catalysed by riboflavin kinase / FMN adenylyltransferase: ribF.

Menaquinone biosynthesis, chorismate (+ polyprenyl-PP) => menaquinol (module M00116, complete in this genome):
1) Chorismate <=> Isochorismate (R01717, EC 5.4.4.2). Catalysed by menaquinone-specific isochorismate synthase: menF (STM14_2848).
2) Isochorismate => 2-Succinyl-5-enolpyruvyl-6-hydroxy-3-cyclohexene-1-carboxylate. Isochorismate + 2-Oxoglutarate <=> 2-Succinyl-5-enolpyruvyl-6-hydroxy-3-cyclohexene-1-carboxylate + CO2 (R08165, EC 2.2.1.9). Catalysed by 2-succinyl-5-enolpyruvyl-6-hydroxy-3-cyclohexene-1-carboxylate synthase: menD (STM14_2847).
3) 2-Succinyl-5-enolpyruvyl-6-hydroxy-3-cyclohexene-1-carboxylate => (1R,6R)-6-Hydroxy-2-succinylcyclohexa-2,4-diene-1-carboxylate. 2-Succinyl-5-enolpyruvyl-6-hydroxy-3-cyclohexene-1-carboxylate <=> (1R,6R)-6-Hydroxy-2-succinylcyclohexa-2,4-diene-1-carboxylate + Pyruvate (R08166, EC 4.2.99.20). Catalysed by 2-succinyl-6-hydroxy-2,4-cyclohexadiene-1-carboxylate synthase: yfbB (STM14_2846).
4) (1R,6R)-6-Hydroxy-2-succinylcyclohexa-2,4-diene-1-carboxylate => 2-Succinylbenzoate. 2-Succinylbenzoate + H2O <=> (1R,6R)-6-Hydroxy-2-succinylcyclohexa-2,4-diene-1-carboxylate (R04031, EC 4.2.1.113). Catalysed by o-succinylbenzoate synthase: menC (STM14_2844).
5) 2-Succinylbenzoate => 2-Succinylbenzoyl-CoA. ATP + 2-Succinylbenzoate + CoA <=> AMP + Diphosphate + 2-Succinylbenzoyl-CoA (R04030, EC 6.2.1.26). Catalysed by o-succinylbenzoate---CoA ligase: menE (STM14_2843).
6) 2-Succinylbenzoyl-CoA => 1,4-Dihydroxy-2-naphthoyl-CoA. 2-Succinylbenzoyl-CoA <=> 1,4-Dihydroxy-2-naphthoyl-CoA + H2O (R07263, EC 4.1.3.36). Catalysed by naphthoate synthase: menB (STM14_2845).
7) 1,4-Dihydroxy-2-naphthoyl-CoA => 1,4-Dihydroxy-2-naphthoate. 1,4-Dihydroxy-2-naphthoyl-CoA + H2O <=> 1,4-Dihydroxy-2-naphthoate + CoA (R07262, EC 3.1.2.28). Catalysed by 1,4-dihydroxy-2-naphthoyl-CoA hydrolase: STM14_1660.
8) 1,4-Dihydroxy-2-naphthoate + all-trans-Polyprenyl diphosphate => Demethylmenaquinol. all-trans-Polyprenyl diphosphate + 1,4-Dihydroxy-2-naphthoate <=> Demethylmenaquinol + Diphosphate + CO2 (R10757, EC 2.5.1.74). Catalysed by 1,4-dihydroxy-2-naphthoate polyprenyltransferase: menA (STM14_4918).
9) Demethylmenaquinol => Menaquinol. Demethylmenaquinol + S-Adenosyl-L-methionine <=> Menaquinol + S-Adenosyl-L-homocysteine (R09736, EC 2.1.1.163). Catalysed by demethylmenaquinone methyltransferase / 2-methoxy-6-polyprenyl-1,4-benzoquinol methylase: ubiE (STM14_4776).

Ubiquinone biosynthesis, prokaryotes, chorismate (+ polyprenyl-PP) => ubiquinol (module M00117, complete in this genome):
1) Chorismate <=> 4-Hydroxybenzoate. 4-Hydroxybenzoate + Pyruvate <=> Chorismate (R01302, EC 4.1.3.40). Catalysed by chorismate lyase: ubiC (STM14_5090).
2) 4-Hydroxybenzoate + all-trans-Polyprenyl diphosphate => 4-Hydroxy-3-polyprenylbenzoate. all-trans-Polyprenyl diphosphate + 4-Hydroxybenzoate <=> 4-Hydroxy-3-polyprenylbenzoate + Diphosphate (R05000, EC 2.5.1.39). Catalysed by 4-hydroxybenzoate polyprenyltransferase: ubiA (STM14_5091).
3) 4-Hydroxy-3-polyprenylbenzoate => 2-Polyprenylphenol. 2-Polyprenylphenol + CO2 <=> 4-Hydroxy-3-polyprenylbenzoate (R04985, EC 4.1.1.98). Catalysed by 4-hydroxy-3-polyprenylbenzoate decarboxylase: yigC (STM14_4785); flavin prenyltransferase: ubiX (STM14_2903), STM14_3523.
4) 2-Polyprenylphenol => 2-Polyprenyl-6-hydroxyphenol. 2-Polyprenylphenol + NADPH + H+ + Oxygen <=> 2-Polyprenyl-6-hydroxyphenol + NADP+ + H2O (R08768, EC 1.14.13.240). Catalysed by 2-polyprenylphenol 6-hydroxylase: visC (STM14_3692).
5) 2-Polyprenyl-6-hydroxyphenol => 2-Polyprenyl-6-methoxyphenol. 2-Polyprenyl-6-hydroxyphenol + S-Adenosyl-L-methionine <=> 2-Polyprenyl-6-methoxyphenol + S-Adenosyl-L-homocysteine (R08769, EC 2.1.1.222). Catalysed by 2-polyprenyl-6-hydroxyphenyl methylase / 3-demethylubiquinone-9 3-methyltransferase: ubiG (STM14_2810).
6) 2-Polyprenyl-6-methoxyphenol => 2-Methoxy-6-all-trans-polyprenyl-1,4-benzoquinol. 2-Polyprenyl-6-methoxyphenol + Oxygen <=> 2-Methoxy-6-all-trans-polyprenyl-1,4-benzoquinol + H2O (R12658, EC 1.14.13.-). Catalysed by 2-octaprenyl-6-methoxyphenol hydroxylase: ubiH (STM14_3694).
7) 2-Methoxy-6-all-trans-polyprenyl-1,4-benzoquinol => 5-Methoxy-2-methyl-3-(all-trans-polyprenyl)benzene-1,4-diol. S-Adenosyl-L-methionine + 2-Methoxy-6-all-trans-polyprenyl-1,4-benzoquinol <=> S-Adenosyl-L-homocysteine + 5-Methoxy-2-methyl-3-(all-trans-polyprenyl)benzene-1,4-diol (R09737, EC 2.1.1.201). Catalysed by demethylmenaquinone methyltransferase / 2-methoxy-6-polyprenyl-1,4-benzoquinol methylase: ubiE.
8) 5-Methoxy-2-methyl-3-(all-trans-polyprenyl)benzene-1,4-diol => 3-Demethylubiquinol. 5-Methoxy-2-methyl-3-(all-trans-polyprenyl)benzene-1,4-diol + Reduced acceptor + Oxygen <=> 3-Demethylubiquinol + Acceptor + H2O (R12067, EC 1.14.99.60). Catalysed by 3-demethoxyubiquinol 3-hydroxylase: ubiF (STM14_0782).
9) 3-Demethylubiquinol => Ubiquinol. S-Adenosyl-L-methionine + 3-Demethylubiquinol <=> S-Adenosyl-L-homocysteine + Ubiquinol (R12657, EC 2.1.1.64). Catalysed by 2-polyprenyl-6-hydroxyphenyl methylase / 3-demethylubiquinone-9 3-methyltransferase: ubiG.

Thiamine biosynthesis, prokaryotes, AIR (+ DXP/tyrosine) => TMP/TPP (module M00127, complete in this genome):
1) Sulfur-carrier protein => Adenylyl-[sulfur-carrier protein]. Sulfur-carrier protein + ATP <=> Adenylyl-[sulfur-carrier protein] + Diphosphate (R07459, EC 2.7.7.73). Catalysed by sulfur carrier protein ThiS adenylyltransferase: thiF (STM14_5003).
2) Adenylyl-[sulfur-carrier protein] => Thiocarboxy-[sulfur-carrier protein]. [Enzyme]-S-sulfanylcysteine + Adenylyl-[sulfur-carrier protein] + Reduced acceptor <=> AMP + Thiocarboxy-[sulfur-carrier protein] + [Enzyme]-cysteine + Acceptor (R07461, EC 2.8.1.4). Catalysed by tRNA uracil 4-sulfurtransferase: thiI (STM14_0503).
3) New starting compound: L-Tyrosine => Iminoglycine. L-Tyrosine + S-Adenosyl-L-methionine + Reduced acceptor <=> Iminoglycine + 4-Cresol + 5'-Deoxyadenosine + L-Methionine + Acceptor (R10246, EC 4.1.99.19). Catalysed by 2-iminoacetate synthase: thiH (STM14_5000).
4) 1-Deoxy-D-xylulose 5-phosphate + Iminoglycine + Thiocarboxy-[sulfur-carrier protein] => 2-[(2R,5Z)-2-Carboxy-4-methylthiazol-5(2H)-ylidene]ethyl phosphate. 1-Deoxy-D-xylulose 5-phosphate + Iminoglycine + Thiocarboxy-[sulfur-carrier protein] <=> 2-[(2R,5Z)-2-Carboxy-4-methylthiazol-5(2H)-ylidene]ethyl phosphate + Sulfur-carrier protein + 2 H2O (R10247, EC 2.8.1.10). Catalysed by thiazole synthase: thiG (STM14_5001).
5) 2-[(2R,5Z)-2-Carboxy-4-methylthiazol-5(2H)-ylidene]ethyl phosphate => 2-(2-Carboxy-4-methylthiazol-5-yl)ethyl phosphate. Reaction R09977. No gene is listed for this step.
6) New starting compound: Aminoimidazole ribotide => 4-Amino-2-methyl-5-(phosphooxymethyl)pyrimidine. Aminoimidazole ribotide + S-Adenosyl-L-methionine <=> 4-Amino-2-methyl-5-(phosphooxymethyl)pyrimidine + 5'-Deoxyadenosine + L-Methionine + Formate + CO (R03472, EC 4.1.99.17). Catalysed by phosphomethylpyrimidine synthase: thiC (STM14_5005).
7) 4-Amino-2-methyl-5-(phosphooxymethyl)pyrimidine => 4-Amino-5-hydroxymethyl-2-methylpyrimidine diphosphate. ATP + 4-Amino-2-methyl-5-(phosphooxymethyl)pyrimidine <=> ADP + 4-Amino-5-hydroxymethyl-2-methylpyrimidine diphosphate (R04509, EC 2.7.4.7). Catalysed by hydroxymethylpyrimidine/phosphomethylpyrimidine kinase: thiD (STM14_2647).
8) 4-Amino-5-hydroxymethyl-2-methylpyrimidine diphosphate + 2-(2-Carboxy-4-methylthiazol-5-yl)ethyl phosphate => Thiamin monophosphate. 4-Amino-5-hydroxymethyl-2-methylpyrimidine diphosphate + 2-(2-Carboxy-4-methylthiazol-5-yl)ethyl phosphate <=> Thiamin monophosphate + Diphosphate + CO2 (R10712, EC 2.5.1.3). Catalysed by thiamine-phosphate pyrophosphorylase: thiE (STM14_5004).
9) Thiamin monophosphate => Thiamin diphosphate. ATP + Thiamin monophosphate <=> ADP + Thiamin diphosphate (R00617, EC 2.7.4.16). Catalysed by thiamine-monophosphate kinase: thiL (STM14_0496).

Siroheme biosynthesis, glutamyl-tRNA => siroheme (module M00846, complete in this genome):
1) L-Glutamyl-tRNA(Glu) => (S)-4-Amino-5-oxopentanoate. Reaction R04109 (hemA), as in step 2 of module M00121.
2) (S)-4-Amino-5-oxopentanoate => 5-Aminolevulinate. Reaction R02272 (hemL), as in step 3 of module M00121.
3) 5-Aminolevulinate => Porphobilinogen. Reaction R00036 (hemB), as in step 4 of module M00121.
4) Porphobilinogen => Hydroxymethylbilane. Reaction R00084 (hemC), as in step 5 of module M00121.
5) Hydroxymethylbilane => Uroporphyrinogen III. Reaction R03165 (hemD), as in step 6 of module M00121.
6) Uroporphyrinogen III => Precorrin 2. 2 S-Adenosyl-L-methionine + Uroporphyrinogen III <=> 2 S-Adenosyl-L-homocysteine + Precorrin 2 (R03194, EC 2.1.1.107). Catalysed by uroporphyrin-III C-methyltransferase / precorrin-2 dehydrogenase / sirohydrochlorin ferrochelatase: cysG (STM14_4187); uroporphyrin-III C-methyltransferase: hemX (STM14_4735).
7) Precorrin 2 => Sirohydrochlorin. Precorrin 2 + NAD+ <=> Sirohydrochlorin + NADH + H+ (R03947, EC 1.3.1.76). Catalysed by uroporphyrin-III C-methyltransferase / precorrin-2 dehydrogenase / sirohydrochlorin ferrochelatase: cysG.
8) Sirohydrochlorin => Siroheme. Siroheme + 2 H+ <=> Fe2+ + Sirohydrochlorin (R02864, EC 4.99.1.4). Catalysed by uroporphyrin-III C-methyltransferase / precorrin-2 dehydrogenase / sirohydrochlorin ferrochelatase: cysG.

Ubiquinone biosynthesis, O2-independent, prokaryotes, chorismate (+ polyprenyl-PP) => ubiquinol (module M00989, complete in this genome):
1) Chorismate <=> 4-Hydroxybenzoate. Reaction R01302 (ubiC), as in step 1 of module M00117.
2) 4-Hydroxybenzoate + all-trans-Polyprenyl diphosphate => 4-Hydroxy-3-polyprenylbenzoate. Reaction R05000 (ubiA), as in step 2 of module M00117.
3) 4-Hydroxy-3-polyprenylbenzoate => 2-Polyprenylphenol. Reaction R04985 (yigC, ubiX, STM14_3523), as in step 3 of module M00117.
4) 2-Polyprenylphenol => 2-Polyprenyl-6-hydroxyphenol. 2-Polyprenylphenol + Prephenate + Acceptor <=> 2-Polyprenyl-6-hydroxyphenol + Phenylpyruvate + CO2 + Reduced acceptor (R13439, EC 1.97.1.15). Catalysed by 2-(all-trans-polyprenyl)phenol 6-hydroxylase (prephenate) UbiU: yhbU (STM14_3956); 2-(all-trans-polyprenyl)phenol 6-hydroxylase (prephenate) UbiV: yhbV (STM14_3957).
5) 2-Polyprenyl-6-hydroxyphenol => 2-Polyprenyl-6-methoxyphenol. Reaction R08769 (ubiG), as in step 5 of module M00117.
6) 2-Polyprenyl-6-methoxyphenol => 2-Methoxy-6-all-trans-polyprenyl-1,4-benzoquinol. 2-Polyprenyl-6-methoxyphenol + Prephenate + Acceptor <=> 2-Methoxy-6-all-trans-polyprenyl-1,4-benzoquinol + Phenylpyruvate + CO2 + Reduced acceptor (R13440, EC 1.97.1.15). Catalysed by 2-(all-trans-polyprenyl)phenol 6-hydroxylase (prephenate) UbiU: yhbU; 2-(all-trans-polyprenyl)phenol 6-hydroxylase (prephenate) UbiV: yhbV.
7) 2-Methoxy-6-all-trans-polyprenyl-1,4-benzoquinol => 5-Methoxy-2-methyl-3-(all-trans-polyprenyl)benzene-1,4-diol. Reaction R09737 (ubiE), as in step 7 of module M00117.
8) 5-Methoxy-2-methyl-3-(all-trans-polyprenyl)benzene-1,4-diol => 3-Demethylubiquinol. 5-Methoxy-2-methyl-3-(all-trans-polyprenyl)benzene-1,4-diol + Prephenate + Acceptor <=> 3-Demethylubiquinol + Phenylpyruvate + CO2 + Reduced acceptor (R13441, EC 1.97.1.15). Catalysed by 2-(all-trans-polyprenyl)phenol 6-hydroxylase (prephenate) UbiU: yhbU; 2-(all-trans-polyprenyl)phenol 6-hydroxylase (prephenate) UbiV: yhbV.
9) 3-Demethylubiquinol => Ubiquinol. Reaction R12657 (ubiG), as in step 9 of module M00117.

Tetrahydrofolate biosynthesis, GTP => THF (module M00126, complete in this genome):
1) GTP => Formamidopyrimidine nucleoside triphosphate. GTP + H2O <=> Formamidopyrimidine nucleoside triphosphate (R00428, EC 3.5.4.16). Catalysed by GTP cyclohydrolase IA: folE (STM14_2703).
2) Formamidopyrimidine nucleoside triphosphate => 2,5-Diaminopyrimidine nucleoside triphosphate. Formamidopyrimidine nucleoside triphosphate + H2O <=> 2,5-Diaminopyrimidine nucleoside triphosphate + Formate (R05046, EC 3.5.4.16). Catalysed by GTP cyclohydrolase IA: folE.
3) 2,5-Diaminopyrimidine nucleoside triphosphate <=> 2,5-Diamino-6-(5'-triphosphoryl-3',4'-trihydroxy-2'-oxopentyl)-amino-4-oxopyrimidine (R05048, EC 3.5.4.16). Catalysed by GTP cyclohydrolase IA: folE.
4) 2,5-Diamino-6-(5'-triphosphoryl-3',4'-trihydroxy-2'-oxopentyl)-amino-4-oxopyrimidine => 7,8-Dihydroneopterin 3'-triphosphate. 7,8-Dihydroneopterin 3'-triphosphate + H2O <=> 2,5-Diamino-6-(5'-triphosphoryl-3',4'-trihydroxy-2'-oxopentyl)-amino-4-oxopyrimidine (R04639, EC 3.5.4.16). Catalysed by GTP cyclohydrolase IA: folE.
5) 7,8-Dihydroneopterin 3'-triphosphate => Dihydroneopterin phosphate. 7,8-Dihydroneopterin 3'-triphosphate + H2O <=> Dihydroneopterin phosphate + Diphosphate (R04638, EC 3.6.1.67). Catalysed by dihydroneopterin triphosphate diphosphatase: ntpA (STM14_2311).
6) Dihydroneopterin phosphate => 7,8-Dihydroneopterin. Reaction R04621. No gene is listed for this step.
7) 7,8-Dihydroneopterin => 6-(Hydroxymethyl)-7,8-dihydropterin. 7,8-Dihydroneopterin <=> Glycolaldehyde + 6-(Hydroxymethyl)-7,8-dihydropterin (R03504, EC 4.1.2.25). Catalysed by 7,8-dihydroneopterin aldolase/epimerase/oxygenase: folB (STM14_3882).
8) 6-(Hydroxymethyl)-7,8-dihydropterin => 6-Hydroxymethyl-7,8-dihydropterin diphosphate. ATP + 6-(Hydroxymethyl)-7,8-dihydropterin <=> AMP + 6-Hydroxymethyl-7,8-dihydropterin diphosphate (R03503, EC 2.7.6.3). Catalysed by 2-amino-4-hydroxy-6-hydroxymethyldihydropteridine diphosphokinase: folK (STM14_0217).
9) From the product of step 7: 6-(Hydroxymethyl)-7,8-dihydropterin => Dihydropteroate. 6-(Hydroxymethyl)-7,8-dihydropterin + 4-Aminobenzoate <=> Dihydropteroate + H2O (R03066, EC 2.5.1.15). Catalysed by dihydropteroate synthase: folP (STM14_3978).
10) From the product of step 8: 6-Hydroxymethyl-7,8-dihydropterin diphosphate => Dihydropteroate. 6-Hydroxymethyl-7,8-dihydropterin diphosphate + 4-Aminobenzoate <=> Diphosphate + Dihydropteroate (R03067, EC 2.5.1.15). Catalysed by dihydropteroate synthase: folP.
11) Dihydropteroate => Dihydrofolate. ATP + Dihydropteroate + L-Glutamate <=> ADP + Orthophosphate + Dihydrofolate (R02237, EC 6.3.2.12, 6.3.2.17). Catalysed by dihydrofolate synthase / folylpolyglutamate synthase: folC (STM14_2913).
12) Dihydrofolate <=> Tetrahydrofolate. Tetrahydrofolate + NAD+ <=> Dihydrofolate + NADH + H+ (R00936, EC 1.5.1.3). Catalysed by dihydrofolate reductase: folA (STM14_0106). Alternatively: Tetrahydrofolate + NADP+ <=> Dihydrofolate + NADPH + H+ (R00939, EC 1.5.1.3). Catalysed by dihydrofolate reductase: folA.

Pyridoxal phosphate biosynthesis, erythrose-4P => pyridoxal-P (module M00124, complete in this genome):
1) D-Erythrose 4-phosphate <=> 4-Phospho-D-erythronate. D-Erythrose 4-phosphate + NAD+ + H2O <=> 4-Phospho-D-erythronate + NADH + H+ (R01825, EC 1.2.1.72). Catalysed by D-erythrose 4-phosphate dehydrogenase: epd (STM14_3710).
2) 4-Phospho-D-erythronate <=> 2-Oxo-3-hydroxy-4-phosphobutanoate. 4-Phospho-D-erythronate + NAD+ <=> 2-Oxo-3-hydroxy-4-phosphobutanoate + NADH + H+ (R04210, EC 1.1.1.290). Catalysed by erythronate-4-phosphate dehydrogenase: pdxB (STM14_2918).
